# De Novo Triacylglycerol Biosynthesis TG(16:1(9Z)/20:0/22:0) (SMP0089665, PW090685)

Organism: Rattus norvegicus
Category: Metabolic

## Description
A triglyceride (TG, triacylglycerol, TAG, or triacylglyceride) is an ester derived from glycerol and three fatty acids. Triglycerides are the main constituents of body fat in humans and other animals, as well as vegetable fat. They are also present in the blood to enable the bidirectional transference of adipose fat and blood glucose from the liver, and are a major component of human skin oils (Wikipedia). De novo biosynthesis of triglycerides is also known as the phosphatidic acid pathway, and it is mainly associated with the liver and adipose tissue. All membrane-localized enzymes are coloured dark green in the image. First, dihydroxyacetone phosphate (or glycerone phosphate) from glycolysis is used by the cytosolic enzyme glycerol-3-phosphate dehydrogenase [NAD(+)] to synthesize sn-glycerol 3-phosphate. Second, the mitochondrial outer membrane enzyme glycerol-3-phosphate acyltransferase esterifies an acyl-group to the sn-1 position of sn-glycerol 3-phosphate to form 1-acyl-sn-glycerol 3-phosphate (lysophosphatidic acid or LPA). The next three steps are localized to the endoplasmic reticulum membrane. The enzyme 1-acyl-sn-glycerol-3-phosphate acyltransferase converts LPA into phosphatidic acid (1,2-diacyl-sn-glycerol 3-phosphate) by esterifying an acyl-group to the sn-2 position of the glycerol backbone. Next, magnesium-dependent phosphatidate phosphatase catalyzes the conversion of phosphatidic acid into diacylglycerol. Last, the enzyme diacylglycerol O-acyltransferase synthesizes triacylglycerol from diacylglycerol and a fatty acyl-CoA.

## Reactions
1. NADH + Dihydroxyacetone phosphate + Hydrogen Ion => NAD + Glycerol 3-phosphate; enzyme: Glycerol-3-phosphate dehydrogenase [NAD(+)], cytoplasmic (Gpd1l)
2. Palmitoleyl-CoA + Glycerol 3-phosphate => Coenzyme A + LPA(16:1(9Z)/0:0); enzyme: Glycerol-3-phosphate acyltransferase 2, mitochondrial (Gpat2)
3. Transport: LPA(16:1(9Z)/0:0) [Mitochondrial Outer Membrane] => LPA(16:1(9Z)/0:0) [Endoplasmic Reticulum Membrane]
4. Eicosanoyl-CoA + LPA(16:1(9Z)/0:0) => Coenzyme A + PA(16:1(9Z)/20:0); enzyme: 1-acylglycerol-3-phosphate O-acyltransferase 1
5. Water + PA(16:1(9Z)/20:0) => DG(16:1(9Z)/20:0/0:0) + Phosphate; enzyme: Lipin 2
6. DG(16:1(9Z)/20:0/0:0) + Docosanoyl-CoA => Coenzyme A + TG(16:1(9Z)/20:0/22:0); enzyme: Diacylglycerol O-acyltransferase (Dgat1)

## Linked pathways
Glycolysis via Dihydroxyacetone phosphate

## Proteins
Glycerol-3-phosphate dehydrogenase [NAD(+)] (Gpd1l, D3ZAP9); Glycerol-3-phosphate acyltransferase 2, mitochondrial (Gpat2, D3ZI76); 1-acylglycerol-3-phosphate O-acyltransferase 1; Lipin 2; Diacylglycerol O-acyltransferase 1 (Dgat1, Q9ERM3)

## Metabolites
Coenzyme A; DG(16:1(9Z)/20:0/0:0); Dihydroxyacetone phosphate; Docosanoyl-CoA; Eicosanoyl-CoA; Glycerol 3-phosphate; Hydrogen Ion; LPA(16:1(9Z)/0:0); NAD; NADH; PA(16:1(9Z)/20:0); Palmitoleyl-CoA; Phosphate; TG(16:1(9Z)/20:0/22:0); Water